Organism: Mus musculus
Category: Metabolic

## Summary
A triglyceride (TG, triacylglycerol, TAG, or triacylglyceride) is an ester derived from glycerol and three fatty acids. Triglycerides are the main constituents of body fat in humans and other animals, as well as vegetable fat. They are also present in the blood to enable the bidirectional transference of adipose fat and blood glucose from the liver, and are a major component of human skin oils (Wikipedia). De novo biosynthesis of triglycerides is also known as the phosphatidic acid pathway, and it is mainly associated with the liver and adipose tissue. All membrane-localized enzymes are coloured dark green in the image. First, dihydroxyacetone phosphate (or glycerone phosphate) from glycolysis is used by the cytosolic enzyme glycerol-3-phosphate dehydrogenase [NAD(+)] to synthesize sn-glycerol 3-phosphate. Second, the mitochondrial outer membrane enzyme glycerol-3-phosphate acyltransferase esterifies an acyl-group to the sn-1 position of sn-glycerol 3-phosphate to form 1-acyl-sn-glycerol 3-phosphate (lysophosphatidic acid or LPA). The next three steps are localized to the endoplasmic reticulum membrane. The enzyme 1-acyl-sn-glycerol-3-phosphate acyltransferase converts LPA into phosphatidic acid (1,2-diacyl-sn-glycerol 3-phosphate) by esterifying an acyl-group to the sn-2 position of the glycerol backbone. Next, magnesium-dependent phosphatidate phosphatase catalyzes the conversion of phosphatidic acid into diacylglycerol. Last, the enzyme diacylglycerol O-acyltransferase synthesizes triacylglycerol from diacylglycerol and a fatty acyl-CoA.

## Proteins
Diacylglycerol O-acyltransferase 1 (Dgat1, Q9Z2A7); Glycerol-3-phosphate acyltransferase 1, mitochondrial (Gpam, Q61586); Phosphatidate phosphatase LPIN1 (Lpin1, Q91ZP3); 1-acyl-sn-glycerol-3-phosphate acyltransferase beta (Agpat2, Q8K3K7); Glycerol-3-phosphate dehydrogenase [NAD(+)], cytoplasmic (Gpd1, P13707)

## Metabolites
Coenzyme A; DG(15:0/18:4(6Z,9Z,12Z,15Z)/0:0); Dihydroxyacetone phosphate; Glycerol 3-phosphate; Hydrogen Ion; LPA(15:0/0:0); NAD; NADH; Osbondoyl-CoA; PA(15:0/18:4(6Z,9Z,12Z,15Z)); Pentadecanoyl-CoA; Phosphate; Stearidonoyl-CoA; TG(15:0/18:4(6Z,9Z,12Z,15Z)/22:5(4Z,7Z,10Z,13Z,16Z)); Water

## Reactions
1. NADH + Dihydroxyacetone phosphate + Hydrogen Ion => NAD + Glycerol 3-phosphate; catalyst: Glycerol-3-phosphate dehydrogenase [NAD(+)], cytoplasmic (Gpd1)
2. Pentadecanoyl-CoA + Glycerol 3-phosphate => Coenzyme A + LPA(15:0/0:0); catalyst: Glycerol-3-phosphate acyltransferase 1, mitochondrial (Gpam)
3. Transport: LPA(15:0/0:0) [Mitochondrial Outer Membrane] => LPA(15:0/0:0) [Endoplasmic Reticulum Membrane]
4. LPA(15:0/0:0) + Stearidonoyl-CoA => Coenzyme A + PA(15:0/18:4(6Z,9Z,12Z,15Z)); catalyst: 1-acyl-sn-glycerol-3-phosphate acyltransferase beta (Agpat2)
5. Water + PA(15:0/18:4(6Z,9Z,12Z,15Z)) => DG(15:0/18:4(6Z,9Z,12Z,15Z)/0:0) + Phosphate; catalyst: Phosphatidate phosphatase LPIN1 (Lpin1)
6. Osbondoyl-CoA + DG(15:0/18:4(6Z,9Z,12Z,15Z)/0:0) => Coenzyme A + TG(15:0/18:4(6Z,9Z,12Z,15Z)/22:5(4Z,7Z,10Z,13Z,16Z)); catalyst: Diacylglycerol O-acyltransferase 1 (Dgat1)

## Linked pathways
Glycolysis via Dihydroxyacetone phosphate

Pathway: De Novo Triacylglycerol Biosynthesis TG(15:0/18:4(6Z,9Z,12Z,15Z)/22:5(4Z,7Z,10Z,13Z,16Z)) (SMP0064964, PW065974)